Metabolic pathways - Egibacter rhizosphaerae (part 4 of 7)
KEGG pathway erz01100
Organism: Egibacter rhizosphaerae (Prokaryotes > Bacteria > Actinomycetota > Egibacter)
Derived from the reference map by orthology, which does not show that the pathway is active here.

Semi-phosphorylative Entner-Doudoroff pathway, gluconate => glycerate-3P (module M00308, partly present)
2) 2-Dehydro-3-deoxy-D-gluconate <=> 2-Dehydro-3-deoxy-6-phospho-D-gluconate. ATP + 2-Dehydro-3-deoxy-D-gluconate <=> ADP + 2-Dehydro-3-deoxy-6-phospho-D-gluconate (R01541, EC 2.7.1.45). Catalysed by 2-dehydro-3-deoxygluconokinase: ER308_07835.
3) 2-Dehydro-3-deoxy-6-phospho-D-gluconate <=> D-Glyceraldehyde 3-phosphate + Pyruvate (R05605, EC 4.1.2.14). Catalysed by 2-dehydro-3-deoxyphosphogluconate aldolase / (4S)-4-hydroxy-2-oxoglutarate aldolase: ER308_07840.
4) D-Glyceraldehyde 3-phosphate <=> 3-Phospho-D-glyceroyl phosphate. Reaction R01061 (gap), as in step 6 of module M00001.
5) 3-Phospho-D-glyceroyl phosphate <=> 3-Phospho-D-glycerate. Reaction R01512 (ER308_20825), as in step 7 of module M00001.

Adenine ribonucleotide degradation, AMP => Urate (module M00958, partly present)
1) AMP <=> IMP. Reaction R00181. No gene is listed for this step.
2) IMP <=> Inosine. IMP + H2O <=> Inosine + Orthophosphate (R01126, EC 3.1.3.5). Catalysed by 5'-nucleotidase: ER308_11885; 5'/3'-nucleotidase: ER308_14670; 5'-nucleotidase / UDP-sugar diphosphatase: ER308_10040, ER308_17430.
3) From the substrate of step 1: AMP <=> Adenosine. AMP + H2O <=> Adenosine + Orthophosphate (R00183, EC 3.1.3.5). Catalysed by 5'-nucleotidase: ER308_11885; 5'/3'-nucleotidase: ER308_14670; 5'-nucleotidase / UDP-sugar diphosphatase: ER308_10040, ER308_17430.
4) Adenosine <=> Inosine. Adenosine + H2O <=> Inosine + Ammonia (R01560, EC 3.5.4.4). Catalysed by adenosine deaminase: ER308_03610; purine-nucleoside/S-methyl-5'-thioadenosine phosphorylase / adenosine deaminase: ER308_00105.
5) Inosine <=> Hypoxanthine. Inosine + Orthophosphate <=> Hypoxanthine + alpha-D-Ribose 1-phosphate (R01863, EC 2.4.2.1). Catalysed by purine-nucleoside phosphorylase: ER308_06385; purine-nucleoside/S-methyl-5'-thioadenosine phosphorylase / adenosine deaminase: ER308_00105.
6) Hypoxanthine <=> Xanthine. Reaction R01768 or R01769. No gene is listed for this step.
7) Xanthine <=> Urate. Reaction R02103 or R02107. No gene is listed for this step.

Phenylalanine biosynthesis, chorismate => phenylpyruvate => phenylalanine (module M00024, partly present)
1) Chorismate <=> Prephenate (R01715, EC 5.4.99.5). Catalysed by chorismate mutase: aroH (ER308_19825).
2) Prephenate <=> Phenylpyruvate. Prephenate <=> Phenylpyruvate + H2O + CO2 (R01373, EC 4.2.1.51). Catalysed by prephenate dehydratase: pheA (ER308_09225).
3) Phenylpyruvate <=> L-Phenylalanine. L-Phenylalanine + 2-Oxoglutarate <=> Phenylpyruvate + L-Glutamate (R00694, EC 2.6.1.1, 2.6.1.9). Catalysed by aspartate aminotransferase: ER308_00830, ER308_13215; histidinol-phosphate aminotransferase: hisC.

Tyrosine biosynthesis, chorismate => HPP => tyrosine (module M00025, partly present)
1) Chorismate <=> Prephenate. Reaction R01715 (aroH), as in step 1 of module M00024.
2) Prephenate <=> 3-(4-Hydroxyphenyl)pyruvate. Prephenate + NAD+ <=> 3-(4-Hydroxyphenyl)pyruvate + CO2 + NADH + H+ (R01728, EC 1.3.1.12). Catalysed by prephenate dehydrogenase: ER308_19830.
3) 3-(4-Hydroxyphenyl)pyruvate <=> L-Tyrosine. L-Tyrosine + 2-Oxoglutarate <=> 3-(4-Hydroxyphenyl)pyruvate + L-Glutamate (R00734, EC 2.6.1.1, 2.6.1.9). Catalysed by aspartate aminotransferase: ER308_00830, ER308_13215; histidinol-phosphate aminotransferase: hisC.

GABA (gamma-Aminobutyrate) shunt (module M00027, partly present)
1) L-Glutamate <=> 4-Aminobutanoate. Reaction R00261. No gene is listed for this step.
2) 4-Aminobutanoate <=> Succinate semialdehyde. 4-Aminobutanoate + 2-Oxoglutarate <=> Succinate semialdehyde + L-Glutamate (R01648, EC 2.6.1.19). Catalysed by 4-aminobutyrate aminotransferase: ER308_05790.
3) Succinate semialdehyde <=> Succinate. Succinate semialdehyde + NAD+ + H2O <=> Succinate + NADH + H+ (R00713, EC 1.2.1.16). Catalysed by succinate-semialdehyde dehydrogenase / glutarate-semialdehyde dehydrogenase: ER308_02555, ER308_13845, ER308_15885, ER308_18905. Alternatively: Succinate semialdehyde + NADP+ + H2O <=> Succinate + NADPH + H+ (R00714, EC 1.2.1.16, 1.2.1.79). Catalysed by succinate-semialdehyde dehydrogenase / glutarate-semialdehyde dehydrogenase: ER308_02555, ER308_13845, ER308_15885, ER308_18905.

Histidine degradation, histidine => N-formiminoglutamate => glutamate (module M00045, partly present)
1) L-Histidine <=> Urocanate. L-Histidine <=> Urocanate + Ammonia (R01168, EC 4.3.1.3). Catalysed by histidine ammonia-lyase: ER308_01125, ER308_01145, hutH (ER308_21130).
2) Urocanate <=> 4-Imidazolone-5-propanoate. 4-Imidazolone-5-propanoate <=> Urocanate + H2O (R02914, EC 4.2.1.49). Catalysed by urocanate hydratase: hutU (ER308_01155).
3) 4-Imidazolone-5-propanoate <=> N-Formimino-L-glutamate. 4-Imidazolone-5-propanoate + H2O <=> N-Formimino-L-glutamate (R02288, EC 3.5.2.7). Catalysed by imidazolonepropionase: ER308_01170.
4) N-Formimino-L-glutamate <=> N-Formyl-L-glutamate. Reaction R02286. No gene is listed for this step.
5) N-Formyl-L-glutamate <=> L-Glutamate. Reaction R00525. No gene is listed for this step.

Propanoyl-CoA metabolism, propanoyl-CoA => succinyl-CoA (module M00741, partly present)
1) Propanoyl-CoA <=> (S)-Methylmalonyl-CoA. ATP + Propanoyl-CoA + HCO3- <=> ADP + Orthophosphate + (S)-Methylmalonyl-CoA (R01859, EC 6.4.1.3). Catalysed by propionyl-CoA carboxylase beta subunit: ER308_14550; acetyl-CoA/propionyl-CoA/long-chain acyl-CoA carboxylase, biotin carboxylase, biotin carboxyl carrier protein: ER308_14520, ER308_14640.
2) (S)-Methylmalonyl-CoA <=> (R)-Methylmalonyl-CoA. (R)-Methylmalonyl-CoA <=> (S)-Methylmalonyl-CoA (R02765, EC 5.1.99.1). Catalysed by methylmalonyl-CoA/ethylmalonyl-CoA epimerase: mce (ER308_05845).
3) (R)-Methylmalonyl-CoA <=> Succinyl-CoA (R00833, EC 5.4.99.2). Catalysed by methylmalonyl-CoA mutase, N-terminal domain: ER308_14465; methylmalonyl-CoA mutase, C-terminal domain: ER308_14230.

Isoleucine biosynthesis, pyruvate => 2-oxobutanoate (module M00535, partly present)
1) Pyruvate <=> (R)-2-Methylmalate. Reaction R07399. No gene is listed for this step.
2) (R)-2-Methylmalate <=> 2-Methylmaleate. (R)-2-Methylmalate <=> 2-Methylmaleate + H2O (R03896, EC 4.2.1.35). Catalysed by 3-isopropylmalate/(R)-2-methylmalate dehydratase large subunit: leuC; 3-isopropylmalate/(R)-2-methylmalate dehydratase small subunit: leuD.
3) 2-Methylmaleate <=> D-erythro-3-Methylmalate. 2-Methylmaleate + H2O <=> D-erythro-3-Methylmalate (R03898, EC 4.2.1.35). Catalysed by 3-isopropylmalate/(R)-2-methylmalate dehydratase large subunit: leuC; 3-isopropylmalate/(R)-2-methylmalate dehydratase small subunit: leuD.
4) D-erythro-3-Methylmalate <=> 2-Oxobutanoate. 2-Oxobutanoate + CO2 + NADH + H+ <=> D-erythro-3-Methylmalate + NAD+ (R00994, EC 1.1.1.85). Catalysed by 3-isopropylmalate dehydrogenase: ER308_05260, ER308_13585.

Fatty acid biosynthesis, initiation (module M00082, partly present)
1) Acetyl-CoA <=> Malonyl-CoA. ATP + Acetyl-CoA + HCO3- <=> ADP + Orthophosphate + Malonyl-CoA (R00742, EC 6.4.1.2). Catalysed by acetyl-CoA/propionyl-CoA/long-chain acyl-CoA carboxylase, biotin carboxylase, biotin carboxyl carrier protein: ER308_14520, ER308_14640.
2) Malonyl-CoA <=> Malonyl-[acyl-carrier protein]. Malonyl-CoA + Acyl-carrier protein <=> CoA + Malonyl-[acyl-carrier protein] (R01626, EC 2.3.1.39). Catalysed by [acyl-carrier-protein] S-malonyltransferase: ER308_20165.
3) From the substrate of step 1: Acetyl-CoA <=> Acetyl-[acyl-carrier protein]. Reaction R01624. No gene is listed for this step.
4) Acetyl-[acyl-carrier protein] + Malonyl-[acyl-carrier protein] <=> Acetoacetyl-[acp]. Reaction R04355. No gene is listed for this step.
- Alternative to steps 3-4: Acetyl-CoA + Malonyl-[acyl-carrier protein] <=> Acetoacetyl-[acp]. Acetyl-CoA + Malonyl-[acyl-carrier protein] <=> Acetoacetyl-[acp] + CoA + CO2 (R10707, EC 2.3.1.180). Catalysed by 3-oxoacyl-[acyl-carrier-protein] synthase III: ER308_14805, ER308_20410.

Triacylglycerol biosynthesis (module M00089, partly present)
1) sn-Glycerol 3-phosphate <=> 1-Acyl-sn-glycerol 3-phosphate. sn-Glycerol 3-phosphate + Acyl-CoA <=> 1-Acyl-sn-glycerol 3-phosphate + CoA (R00851, EC 2.3.1.15). Catalysed by glycerol-3-phosphate O-acyltransferase / dihydroxyacetone phosphate acyltransferase: ER308_20895.
2) 1-Acyl-sn-glycerol 3-phosphate <=> Phosphatidate. Phosphatidate + CoA <=> 1-Acyl-sn-glycerol 3-phosphate + Acyl-CoA (R02241, EC 2.3.1.51). Catalysed by 1-acyl-sn-glycerol-3-phosphate acyltransferase: ER308_00305, ER308_14585, ER308_20175.
3) Phosphatidate <=> 1,2-Diacyl-sn-glycerol. Reaction R02239. No gene is listed for this step.
4) 1,2-Diacyl-sn-glycerol <=> Triacylglycerol. Triacylglycerol + CoA <=> 1,2-Diacyl-sn-glycerol + Acyl-CoA (R02251, EC 2.3.1.20). Catalysed by wax synthase / diacylglycerol O-acyltransferase: ER308_01000.

Thiamine salvage pathway, HMP/HET => TMP (module M00899, partly present)
1) 5-(2-Hydroxyethyl)-4-methylthiazole <=> 4-Methyl-5-(2-phosphooxyethyl)thiazole. Reaction R04448. No gene is listed for this step.
2) New starting compound: 4-Amino-5-hydroxymethyl-2-methylpyrimidine <=> 4-Amino-2-methyl-5-(phosphooxymethyl)pyrimidine. ATP + 4-Amino-5-hydroxymethyl-2-methylpyrimidine <=> ADP + 4-Amino-2-methyl-5-(phosphooxymethyl)pyrimidine (R03471, EC 2.7.1.49). Catalysed by hydroxymethylpyrimidine/phosphomethylpyrimidine kinase: thiD.
3) 4-Amino-2-methyl-5-(phosphooxymethyl)pyrimidine <=> 4-Amino-5-hydroxymethyl-2-methylpyrimidine diphosphate. Reaction R04509 (thiD), as in step 7 of module M00895.
4) 4-Amino-5-hydroxymethyl-2-methylpyrimidine diphosphate + 4-Methyl-5-(2-phosphooxyethyl)thiazole <=> Thiamin monophosphate. 4-Amino-5-hydroxymethyl-2-methylpyrimidine diphosphate + 4-Methyl-5-(2-phosphooxyethyl)thiazole <=> Diphosphate + Thiamin monophosphate (R03223, EC 2.5.1.3). Catalysed by thiamine-phosphate pyrophosphorylase: thiE.

Glycogen degradation, glycogen => glucose-6P (module M00855, partly present)
1) Starch <=> D-Glucose 1-phosphate. Starch + Orthophosphate <=> Amylose + D-Glucose 1-phosphate (R02111, EC 2.4.1.1). Catalysed by glycogen phosphorylase: glgP (ER308_00480); 4-alpha-glucanotransferase: malQ (ER308_10940).
2) D-Glucose 1-phosphate <=> D-Glucose 6-phosphate (R08639, EC 5.4.2.2). Catalysed by phosphoglucomutase: ER308_05650.

Guanine ribonucleotide degradation, GMP => Urate (module M00959, partly present)
1) GMP <=> Guanosine. GMP + H2O <=> Guanosine + Orthophosphate (R01227, EC 3.1.3.5). Catalysed by 5'-nucleotidase: ER308_11885; 5'/3'-nucleotidase: ER308_14670; 5'-nucleotidase / UDP-sugar diphosphatase: ER308_10040, ER308_17430.
2) Guanosine <=> Guanine. Guanosine + Orthophosphate <=> Guanine + alpha-D-Ribose 1-phosphate (R02147, EC 2.4.2.1). Catalysed by purine-nucleoside phosphorylase: ER308_06385; purine-nucleoside/S-methyl-5'-thioadenosine phosphorylase / adenosine deaminase: ER308_00105.
3) Guanine <=> Xanthine. Reaction R01676. No gene is listed for this step.
4) Xanthine <=> Urate. Reaction R02103 or R02107. No gene is listed for this step.

Further reactions
- Acetoacetyl-[acp] <=> (3R)-3-Hydroxybutanoyl-[acyl-carrier protein]. (3R)-3-Hydroxybutanoyl-[acyl-carrier protein] + NADP+ <=> Acetoacetyl-[acp] + NADPH + H+ (R04533, EC 1.1.1.100). Catalysed by 3-oxoacyl-[acyl-carrier protein] reductase: ER308_10405, ER308_13110, ER308_13530, ER308_13675, ER308_15265, ER308_18280, ER308_20170.
- 3-Oxohexanoyl-[acp] <=> (3R)-3-Hydroxyhexanoyl-[acyl-carrier protein]. (3R)-3-Hydroxyhexanoyl-[acyl-carrier protein] + NADP+ <=> 3-Oxohexanoyl-[acp] + NADPH + H+ (R04953, EC 1.1.1.100). Catalysed by 3-oxoacyl-[acyl-carrier protein] reductase: ER308_10405, ER308_13110, ER308_13530, ER308_13675, ER308_15265, ER308_18280, ER308_20170.
- 3-Oxooctanoyl-[acp] <=> (3R)-3-Hydroxyoctanoyl-[acyl-carrier protein]. (3R)-3-Hydroxyoctanoyl-[acyl-carrier protein] + NADP+ <=> 3-Oxooctanoyl-[acp] + NADPH + H+ (R04536, EC 1.1.1.100). Catalysed by 3-oxoacyl-[acyl-carrier protein] reductase: ER308_10405, ER308_13110, ER308_13530, ER308_13675, ER308_15265, ER308_18280, ER308_20170.
- 3-Oxodecanoyl-[acp] <=> (3R)-3-Hydroxydecanoyl-[acyl-carrier protein]. (3R)-3-Hydroxydecanoyl-[acyl-carrier protein] + NADP+ <=> 3-Oxodecanoyl-[acp] + NADPH (R04534, EC 1.1.1.100). Catalysed by 3-oxoacyl-[acyl-carrier protein] reductase: ER308_10405, ER308_13110, ER308_13530, ER308_13675, ER308_15265, ER308_18280, ER308_20170.
- 3-Oxododecanoyl-[acp] <=> (3R)-3-Hydroxydodecanoyl-[acyl-carrier protein]. (3R)-3-Hydroxydodecanoyl-[acyl-carrier protein] + NADP+ <=> 3-Oxododecanoyl-[acp] + NADPH + H+ (R04964, EC 1.1.1.100). Catalysed by 3-oxoacyl-[acyl-carrier protein] reductase: ER308_10405, ER308_13110, ER308_13530, ER308_13675, ER308_15265, ER308_18280, ER308_20170.
- 3-Oxotetradecanoyl-[acp] <=> (3R)-3-Hydroxytetradecanoyl-[acyl-carrier protein]. (3R)-3-Hydroxytetradecanoyl-[acyl-carrier protein] + NADP+ <=> 3-Oxotetradecanoyl-[acp] + NADPH + H+ (R04566, EC 1.1.1.100). Catalysed by 3-oxoacyl-[acyl-carrier protein] reductase: ER308_10405, ER308_13110, ER308_13530, ER308_13675, ER308_15265, ER308_18280, ER308_20170.
- 3-Oxohexadecanoyl-[acp] <=> (3R)-3-Hydroxypalmitoyl-[acyl-carrier protein]. (3R)-3-Hydroxypalmitoyl-[acyl-carrier protein] + NADP+ <=> 3-Oxohexadecanoyl-[acp] + NADPH + H+ (R04543, EC 1.1.1.100). Catalysed by 3-oxoacyl-[acyl-carrier protein] reductase: ER308_10405, ER308_13110, ER308_13530, ER308_13675, ER308_15265, ER308_18280, ER308_20170.
- 3-Hydroxypropionyl-CoA <=> Propenoyl-CoA. 3-Hydroxypropionyl-CoA <=> Propenoyl-CoA + H2O (R03045, EC 4.2.1.17). Catalysed by enoyl-CoA hydratase: ER308_08240.
- 2-Methylfumaryl-CoA <=> 3-Methylfumaryl-CoA (R09283, EC 5.4.1.3). Catalysed by 2-methylfumaryl-CoA isomerase: ER308_08210.
- Long-chain trans-2-enoyl-[acyl-carrier protein] => Long-chain acyl-[acyl-carrier protein]. Long-chain acyl-[acyl-carrier protein] + NAD+ <=> Long-chain trans-2-enoyl-[acyl-carrier protein] + NADH + H+ (R13261, EC 1.3.1.118). Catalysed by meromycolic acid enoyl-[acyl-carrier protein] reductase: fabI (ER308_20395).
- Very-long-chain trans-2-enoyl-[acyl-carrier protein] => Very-long-chain acyl-[acyl-carrier protein]. Very-long-chain acyl-[acyl-carrier protein] + NAD+ <=> Very-long-chain trans-2-enoyl-[acyl-carrier protein] + NADH + H+ (R13265, EC 1.3.1.118). Catalysed by meromycolic acid enoyl-[acyl-carrier protein] reductase: fabI.
- Ultra-long-chain mono-unsaturated trans-2-enoyl-[acyl-carrier protein] <=> Ultra-long-chain mono-unsaturated acyl-[acyl-carrier protein]. Ultra-long-chain mono-unsaturated acyl-[acyl-carrier protein] + NAD+ <=> Ultra-long-chain mono-unsaturated trans-2-enoyl-[acyl-carrier protein] + NADH + H+ (R13269, EC 1.3.1.118). Catalysed by meromycolic acid enoyl-[acyl-carrier protein] reductase: fabI.
- Ultra-long-chain di-unsaturated trans-2-enoyl-[acyl-carrier protein] <=> Ultra-long-chain di-unsaturated acyl-[acyl-carrier protein]. Ultra-long-chain di-unsaturated acyl-[acyl-carrier protein] + NAD+ <=> Ultra-long-chain di-unsaturated trans-2-enoyl-[acyl-carrier protein] + NADH + H+ (R13273, EC 1.3.1.118). Catalysed by meromycolic acid enoyl-[acyl-carrier protein] reductase: fabI.
- 4-Hydroxybutyryl-CoA <=> Crotonoyl-CoA. 4-Hydroxybutyryl-CoA <=> Crotonoyl-CoA + H2O (R10782, EC 4.2.1.120). Catalysed by 4-hydroxybutyryl-CoA dehydratase / vinylacetyl-CoA-Delta-isomerase: ER308_02395.
- 2-Hydroxymuconate <=> gamma-Oxalocrotonate (R03966, EC 5.3.2.6). Catalysed by 4-oxalocrotonate tautomerase: ER308_15365.
- 4-Hydroxy-2-oxopentanoate <=> Pyruvate + Acetaldehyde. Acetaldehyde + Pyruvate <=> 4-Hydroxy-2-oxopentanoate (R00750, EC 4.1.3.39). Catalysed by 4-hydroxy 2-oxovalerate aldolase: dmpG (ER308_02425).
- Acetaldehyde <=> Acetyl-CoA. Acetaldehyde + CoA + NAD+ <=> Acetyl-CoA + NADH + H+ (R00228, EC 1.2.1.10). Catalysed by acetaldehyde dehydrogenase: ER308_02430.
- 2-Hydroxy-5-methyl-cis,cis-muconate <=> 2-Oxo-5-methyl-cis-muconate (R05389, EC 5.3.2.6). Catalysed by 4-oxalocrotonate tautomerase: ER308_15365.
- Propanal <=> Propanoyl-CoA. Propanal + NAD+ + CoA <=> Propanoyl-CoA + NADH + H+ (R09097, EC 1.2.1.87). Catalysed by propionaldehyde dehydrogenase: ER308_02900.
- 3-Oxo-OPC8-CoA <=> OPC6-CoA. OPC6-CoA + Acetyl-CoA <=> CoA + 3-Oxo-OPC8-CoA (R07891, EC 2.3.1.16). Catalysed by acetyl-CoA acyltransferase: ER308_10760, ER308_17205.
- 3-Oxo-OPC6-CoA <=> OPC4-CoA. OPC4-CoA + Acetyl-CoA <=> CoA + 3-Oxo-OPC6-CoA (R07895, EC 2.3.1.16). Catalysed by acetyl-CoA acyltransferase: ER308_10760, ER308_17205.
- 3-Oxo-OPC4-CoA <=> (+)-7-Isojasmonic acid CoA. (+)-7-Isojasmonic acid CoA + Acetyl-CoA <=> CoA + 3-Oxo-OPC4-CoA (R07899, EC 2.3.1.16). Catalysed by acetyl-CoA acyltransferase: ER308_10760, ER308_17205.
- (2S)-Ethylmalonyl-CoA <=> (2R)-Ethylmalonyl-CoA (R09979, EC 5.1.99.1). Catalysed by methylmalonyl-CoA/ethylmalonyl-CoA epimerase: mce.
- (2S)-Methylsuccinyl-CoA <=> 2-Methylfumaryl-CoA. (2S)-Methylsuccinyl-CoA + Electron-transferring flavoprotein <=> 2-Methylfumaryl-CoA + Reduced electron-transferring flavoprotein (R09293, EC 1.3.8.12). Catalysed by (2S)-methylsuccinyl-CoA dehydrogenase: ER308_13570.
- 2-Oxoglutarate <=> L-Glutamate. L-Glutamate + NADP+ + H2O <=> 2-Oxoglutarate + Ammonia + NADPH + H+ (R00248, EC 1.4.1.13, 1.4.1.3). Catalysed by glutamate dehydrogenase (NAD(P)+): ER308_14435; glutamate synthase (NADPH) large chain: gltB (ER308_21180); glutamate synthase (NADPH) small chain: ER308_21175.
- D-Erythrose 4-phosphate + Glycerone phosphate <=> Sedoheptulose 1,7-bisphosphate. Sedoheptulose 1,7-bisphosphate <=> Glycerone phosphate + D-Erythrose 4-phosphate (R01829, EC 4.1.2.13). Catalysed by fructose-bisphosphate aldolase, class I: ER308_11705.
- 5'-Methylthioadenosine <=> S-Methyl-5-thio-D-ribose 1-phosphate. 5'-Methylthioadenosine + Orthophosphate <=> Adenine + S-Methyl-5-thio-D-ribose 1-phosphate (R01402, EC 2.4.2.28). Catalysed by purine-nucleoside/S-methyl-5'-thioadenosine phosphorylase / adenosine deaminase: ER308_00105.
- S-Methyl-5-thio-D-ribose 1-phosphate <=> S-Methyl-5-thio-D-ribulose 1-phosphate (R04420, EC 5.3.1.23). Catalysed by methylthioribose-1-phosphate isomerase: mtnA (ER308_06370).
- 5-Oxopentanoate <=> Glutarate. 5-Oxopentanoate + NAD+ + H2O <=> Glutarate + NADH + H+ (R02401, EC 1.2.1.20). Catalysed by succinate-semialdehyde dehydrogenase / glutarate-semialdehyde dehydrogenase: ER308_02555, ER308_13845, ER308_15885, ER308_18905.
- (S)-2-Hydroxyglutarate <=> 2-Oxoglutarate. (S)-2-Hydroxyglutarate + Quinone <=> 2-Oxoglutarate + Hydroquinone (R12217, EC 1.1.5.13). Catalysed by (S)-2-hydroxyglutarate dehydrogenase: lhgO (ER308_03545).
- Glutaryl-CoA <=> Crotonoyl-CoA. Glutaryl-CoA + Electron-transferring flavoprotein <=> Crotonoyl-CoA + Reduced electron-transferring flavoprotein + CO2 (R02488, EC 1.3.8.6). Catalysed by glutaryl-CoA dehydrogenase: ER308_12925, ER308_16530.
- L-2-Aminoadipate <=> 2-Oxoadipate. L-2-Aminoadipate + 2-Oxoglutarate <=> 2-Oxoadipate + L-Glutamate (R01939, EC 2.6.1.39). Catalysed by 2-aminoadipate transaminase: ER308_10860.
- Precorrin 2 <=> Precorrin 3A. S-Adenosyl-L-methionine + Precorrin 2 <=> S-Adenosyl-L-homocysteine + Precorrin 3A + H+ (R03948, EC 2.1.1.130). Catalysed by precorrin-2/cobalt-factor-2 C20-methyltransferase: cobI.
- Precorrin 3B <=> Precorrin 4. S-Adenosyl-L-methionine + Precorrin 3B <=> S-Adenosyl-L-homocysteine + Precorrin 4 (R05180, EC 2.1.1.131). Catalysed by cobalt-precorrin 5A hydrolase / cobalt-factor III methyltransferase / precorrin-3B C17-methyltransferase: cobJ.
- Precorrin 4 <=> Precorrin 5. S-Adenosyl-L-methionine + Precorrin 4 <=> S-Adenosyl-L-homocysteine + Precorrin 5 (R05181, EC 2.1.1.133). Catalysed by precorrin-4/cobalt-precorrin-4 C11-methyltransferase: cobM.
- Precorrin 6Y <=> Precorrin 8X. 2 S-Adenosyl-L-methionine + Precorrin 6Y <=> 2 S-Adenosyl-L-homocysteine + Precorrin 8X + CO2 (R05149, EC 2.1.1.132). Catalysed by precorrin-6B C5,15-methyltransferase / cobalt-precorrin-6B C5,C15-methyltransferase: cbiE.
- Hydrogenobyrinate <=> Hydrogenobyrinate a,c diamide. Hydrogenobyrinate + 2 L-Glutamine + 2 ATP + 2 H2O <=> Hydrogenobyrinate a,c diamide + 2 Orthophosphate + 2 L-Glutamate + 2 ADP (R05224, EC 6.3.5.9). Catalysed by cobyrinic acid a,c-diamide synthase: ER308_09795.
- Hydrogenobyrinate a,c diamide <=> Cob(II)yrinate a,c diamide. Hydrogenobyrinate a,c diamide + Cobalt ion + ATP + H2O <=> Cob(II)yrinate a,c diamide + Orthophosphate + ADP + H+ (R05227, EC 6.6.1.2). Catalysed by cobaltochelatase CobN: cobN (ER308_09815).
- D-Glycerate <=> 2-Phospho-D-glycerate. D-Glycerate + ATP <=> 2-Phospho-D-glycerate + ADP (R08572, EC 2.7.1.165). Catalysed by glycerate 2-kinase: ER308_00645.
- alpha-D-Glucose 6-phosphate <=> beta-D-Glucose 6-phosphate (R02739, EC 5.3.1.9). Catalysed by glucose-6-phosphate isomerase: ER308_09575; glucose-6-phosphate isomerase, archaeal: ER308_10410; glucose/mannose-6-phosphate isomerase: ER308_06015.
- 3-Ketoglutaryl-[acp] methyl ester <=> 3-Hydroxyglutaryl-[acp] methyl ester. 3-Ketoglutaryl-[acp] methyl ester + NADPH + H+ <=> 3-Hydroxyglutaryl-[acp] methyl ester + NADP+ (R10116, EC 1.1.1.100). Catalysed by 3-oxoacyl-[acyl-carrier protein] reductase: ER308_10405, ER308_13110, ER308_13530, ER308_13675, ER308_15265, ER308_18280, ER308_20170.
- 3-Ketopimeloyl-[acp] methyl ester <=> 3-Hydroxypimeloyl-[acp] methyl ester. 3-Ketopimeloyl-[acp] methyl ester + NADPH + H+ <=> 3-Hydroxypimeloyl-[acp] methyl ester + NADP+ (R10120, EC 1.1.1.100). Catalysed by 3-oxoacyl-[acyl-carrier protein] reductase: ER308_10405, ER308_13110, ER308_13530, ER308_13675, ER308_15265, ER308_18280, ER308_20170.
- D-Ribulose 1-phosphate <=> Glycerone phosphate. D-Ribulose 1-phosphate <=> Glycerone phosphate + Glycolaldehyde (R12696, EC 4.1.2.17). Catalysed by L-fuculose-phosphate aldolase: ER308_02975.
- 2-Polyprenyl-6-hydroxyphenol <=> 2-Polyprenyl-6-methoxyphenol. 2-Polyprenyl-6-hydroxyphenol + S-Adenosyl-L-methionine <=> 2-Polyprenyl-6-methoxyphenol + S-Adenosyl-L-homocysteine (R08769, EC 2.1.1.222). Catalysed by 2-polyprenyl-6-hydroxyphenyl methylase / 3-demethylubiquinone-9 3-methyltransferase: ER308_10985.
- 2-Methoxy-6-all-trans-polyprenyl-1,4-benzoquinol <=> 5-Methoxy-2-methyl-3-(all-trans-polyprenyl)benzene-1,4-diol. S-Adenosyl-L-methionine + 2-Methoxy-6-all-trans-polyprenyl-1,4-benzoquinol <=> S-Adenosyl-L-homocysteine + 5-Methoxy-2-methyl-3-(all-trans-polyprenyl)benzene-1,4-diol (R09737, EC 2.1.1.201). Catalysed by demethylmenaquinone methyltransferase / 2-methoxy-6-polyprenyl-1,4-benzoquinol methylase: ER308_00430.
- 3-Demethylubiquinol <=> Ubiquinol. S-Adenosyl-L-methionine + 3-Demethylubiquinol <=> S-Adenosyl-L-homocysteine + Ubiquinol (R12657, EC 2.1.1.64). Catalysed by 2-polyprenyl-6-hydroxyphenyl methylase / 3-demethylubiquinone-9 3-methyltransferase: ER308_10985.
- Xylitol <=> D-Xylulose. Xylitol + NAD+ <=> D-Xylulose + NADH + H+ (R01896, EC 1.1.1.14). Catalysed by L-iditol 2-dehydrogenase: ER308_02590, ER308_09975.
- D-Xylulose <=> D-Xylulose 5-phosphate. ATP + D-Xylulose <=> ADP + D-Xylulose 5-phosphate (R01639, EC 2.7.1.17). Catalysed by xylulokinase: ER308_08335, ER308_10385, xylB (ER308_14265).
- trans-Cinnamate <=> cis-3-(3-Carboxyethenyl)-3,5-cyclohexadiene-1,2-diol. trans-Cinnamate + Oxygen + NADH + H+ <=> cis-3-(3-Carboxyethenyl)-3,5-cyclohexadiene-1,2-diol + NAD+ (R06783, EC 1.14.12.19). Catalysed by 3-phenylpropionate/trans-cinnamate dioxygenase ferredoxin reductase component: ER308_16145; 3-phenylpropionate/trans-cinnamate dioxygenase ferredoxin component: ER308_18760.
- trans-3-Hydroxycinnamate <=> trans-2,3-Dihydroxycinnamate. trans-3-Hydroxycinnamate + Oxygen + NADH + H+ <=> trans-2,3-Dihydroxycinnamate + H2O + NAD+ (R06787, EC 1.14.13.127). Catalysed by 3-(3-hydroxy-phenyl)propionate hydroxylase: ER308_06560.
- p-Tolualdehyde <=> Toluate. p-Tolualdehyde + NADP+ + H2O <=> Toluate + NADPH + H+ (R05289, EC 1.2.1.28). Catalysed by benzaldehyde dehydrogenase (NAD): ER308_18210.
- 2-Methylbenzaldehyde <=> o-Toluate. 2-Methylbenzaldehyde + NADP+ + H2O <=> o-Toluate + NADPH + H+ (R05663, EC 1.2.1.28). Catalysed by benzaldehyde dehydrogenase (NAD): ER308_18210.
- 3-Methylbenzaldehyde <=> m-Methylbenzoate. 3-Methylbenzaldehyde + NADP+ + H2O <=> m-Methylbenzoate + NADPH + H+ (R05664, EC 1.2.1.28). Catalysed by benzaldehyde dehydrogenase (NAD): ER308_18210.
- 2-(1,2-Epoxy-1,2-dihydrophenyl)acetyl-CoA <=> 2-Oxepin-2(3H)-ylideneacetyl-CoA (R09837, EC 5.3.3.18). Catalysed by 2-(1,2-epoxy-1,2-dihydrophenyl)acetyl-CoA isomerase: ER308_00600.
- 3-Oxo-5,6-dehydrosuberyl-CoA <=> 5-Carboxy-2-pentenoyl-CoA. 3-Oxo-5,6-dehydrosuberyl-CoA + CoA <=> 5-Carboxy-2-pentenoyl-CoA + Acetyl-CoA (R09839, EC 2.3.1.223). Catalysed by 2-(1,2-epoxy-1,2-dihydrophenyl)acetyl-CoA isomerase: ER308_00600.
- 5-Carboxy-2-pentenoyl-CoA <=> (3S)-3-Hydroxyadipyl-CoA. 5-Carboxy-2-pentenoyl-CoA + H2O <=> (3S)-3-Hydroxyadipyl-CoA (R06942, EC 4.2.1.17). Catalysed by enoyl-CoA hydratase: ER308_08240.
- (3S)-3-Hydroxyadipyl-CoA <=> 3-Oxoadipyl-CoA. (3S)-3-Hydroxyadipyl-CoA + NAD+ <=> 3-Oxoadipyl-CoA + NADH + H+ (R06941, EC 1.1.1.157). Catalysed by 3-hydroxybutyryl-CoA dehydrogenase: ER308_02335.
- 3-Oxoadipyl-CoA <=> Succinyl-CoA. Succinyl-CoA + Acetyl-CoA <=> CoA + 3-Oxoadipyl-CoA (R00829, EC 2.3.1.16). Catalysed by acetyl-CoA acyltransferase: ER308_10760, ER308_17205.
- Fe-coproporphyrin III <=> Heme. Fe-coproporphyrin III + 2 Hydrogen peroxide <=> Heme + 2 CO2 + 4 H2O (R11522, EC 1.3.98.5). Catalysed by hydrogen peroxide-dependent heme synthase: ER308_00365.
- L-Tryptophan <=> L-Formylkynurenine. L-Tryptophan + Oxygen <=> L-Formylkynurenine (R00678, EC 1.13.11.11). Catalysed by tryptophan 2,3-dioxygenase: ER308_09915.
- L-Formylkynurenine <=> L-Kynurenine. L-Formylkynurenine + H2O <=> Formate + L-Kynurenine (R01959, EC 3.5.1.9). Catalysed by arylformamidase: ER308_18855.
- Oxaloacetate <=> L-Aspartate. L-Aspartate + 2-Oxoglutarate <=> Oxaloacetate + L-Glutamate (R00355, EC 2.6.1.1). Catalysed by aspartate aminotransferase: ER308_00830, ER308_13215.
- 5,10-Methylenetetrahydromethanopterin <=> 5-Methyl-5,6,7,8-tetrahydromethanopterin. 5,10-Methylenetetrahydromethanopterin + Reduced coenzyme F420 <=> 5-Methyl-5,6,7,8-tetrahydromethanopterin + Coenzyme F420 (R04464, EC 1.5.98.2). Catalysed by 5,10-methylenetetrahydromethanopterin reductase: ER308_02385, ER308_09985, ER308_12970, ER308_13090.
- Indoleglycerol phosphate <=> Indole. Indoleglycerol phosphate <=> Indole + D-Glyceraldehyde 3-phosphate (R02340, EC 4.2.1.20). Catalysed by tryptophan synthase alpha chain: trpA; tryptophan synthase beta chain: trpB; tryptophan synthase beta chain: ER308_20225.
- 2-Dehydropantoate <=> (R)-Pantoate. (R)-Pantoate + NADP+ <=> 2-Dehydropantoate + NADPH + H+ (R02472, EC 1.1.1.169). Catalysed by 2-dehydropantoate 2-reductase: ER308_12990, ER308_12995.
- Nitrite <=> Nitric oxide. Nitric oxide + H2O + Ferricytochrome c <=> Nitrite + Ferrocytochrome c + H+ (R00783, EC 1.7.2.1). Catalysed by nitrite reductase (NO-forming): ER308_09855, ER308_16815.
- Nitrite <=> Nitric oxide. Nitric oxide + H2O + Oxidized azurin <=> Nitrite + Reduced azurin + H+ (R00785, EC 1.7.2.1). Catalysed by nitrite reductase (NO-forming): ER308_09855, ER308_16815.
- Acetate <=> Acetyl-CoA. ATP + Acetate + CoA <=> AMP + Diphosphate + Acetyl-CoA (R00235, EC 6.2.1.1). Catalysed by acetyl-CoA synthetase: acs (ER308_14390).
- 5,10-Methylenetetrahydrofolate <=> 5-Methyltetrahydrofolate. 5-Methyltetrahydrofolate + NAD+ <=> 5,10-Methylenetetrahydrofolate + NADH + H+ (R07168, EC 1.5.1.54). Catalysed by methylenetetrahydrofolate reductase (NADH): ER308_06640, ER308_18505.
- 2-Oxo-3-hydroxy-4-phosphobutanoate <=> O-Phospho-4-hydroxy-L-threonine. O-Phospho-4-hydroxy-L-threonine + 2-Oxoglutarate <=> 2-Oxo-3-hydroxy-4-phosphobutanoate + L-Glutamate (R05085, EC 2.6.1.52). Catalysed by phosphoserine aminotransferase: ER308_20185.
- Pyridoxine phosphate <=> Pyridoxal phosphate. Pyridoxine phosphate + Oxygen <=> Hydrogen peroxide + Pyridoxal phosphate (R00278, EC 1.4.3.5). Catalysed by pyridoxamine 5'-phosphate oxidase: pdxH (ER308_17525).
- L-Tryptophan <=> Tryptamine. L-Tryptophan <=> Tryptamine + CO2 (R00685, EC 4.1.1.105, 4.1.1.28). Catalysed by aromatic-L-amino-acid/L-tryptophan decarboxylase: ER308_20200.
- 2-trans,6-trans-Farnesal <=> Farnesoic acid. 2-trans,6-trans-Farnesal + NAD+ + H2O <=> Farnesoic acid + NADH + H+ (R08146, EC 1.2.1.3). Catalysed by aldehyde dehydrogenase (NAD+): ER308_20925.
- 3-Ureidopropionate <=> beta-Alanine. 3-Ureidopropionate + H2O <=> beta-Alanine + CO2 + Ammonia (R00905, EC 3.5.1.6). Catalysed by beta-ureidopropionase: ER308_05775; beta-ureidopropionase / N-carbamoyl-L-amino-acid hydrolase: ER308_01160.
- (R)-3-Ureidoisobutyrate <=> (R)-3-Amino-2-methylpropanoate. (R)-3-Ureidoisobutyrate + H2O <=> (R)-3-Amino-2-methylpropanoate + CO2 + Ammonia (R04666, EC 3.5.1.6). Catalysed by beta-ureidopropionase: ER308_05775; beta-ureidopropionase / N-carbamoyl-L-amino-acid hydrolase: ER308_01160.
- Maleic acid <=> Fumarate (R01087, EC 5.2.1.1). Catalysed by maleate isomerase: ER308_13185.
- L-Threonine <=> 2-Oxobutanoate. L-Threonine <=> 2-Oxobutanoate + Ammonia (R00996, EC 4.3.1.19). Catalysed by threonine dehydratase: ER308_17200.
- L-Tyrosine <=> Tyramine. L-Tyrosine <=> Tyramine + CO2 (R00736, EC 4.1.1.28). Catalysed by aromatic-L-amino-acid/L-tryptophan decarboxylase: ER308_20200.
- 6-Amino-6-deoxyfutalosine <=> Futalosine. 6-Amino-6-deoxyfutalosine + H2O <=> Futalosine + Ammonia (R10695, EC 3.5.4.40). Catalysed by aminodeoxyfutalosine deaminase: ER308_12800.
- Futalosine <=> Dehypoxanthine futalosine. Futalosine + H2O <=> Dehypoxanthine futalosine + Hypoxanthine (R08587, EC 3.2.2.26). Catalysed by futalosine hydrolase: ER308_16375.
- Ammonia <=> L-Glutamine. ATP + L-Glutamate + Ammonia <=> ADP + Orthophosphate + L-Glutamine (R00253, EC 6.3.1.2). Catalysed by glutamine synthetase: glnA (ER308_00675), ER308_00710.
- Very-long-chain acyl-CoA <=> Very-long-chain alpha-carboxyacyl-CoA. ATP + Very-long-chain acyl-CoA + HCO3- <=> ADP + Orthophosphate + Very-long-chain alpha-carboxyacyl-CoA (R13256, EC 6.4.1.-). Catalysed by acetyl-CoA/propionyl-CoA/long-chain acyl-CoA carboxylase, biotin carboxylase, biotin carboxyl carrier protein: ER308_14520, ER308_14640.
- (2R)-O-Phospho-3-sulfolactate <=> (2R)-3-Sulfolactate. (2R)-O-Phospho-3-sulfolactate + H2O <=> (2R)-3-Sulfolactate + Orthophosphate (R05789, EC 3.1.3.71). Catalysed by 2-phosphosulfolactate phosphatase: ER308_05700.
- (2R)-3-Sulfolactate <=> 3-Sulfopyruvate. (2R)-3-Sulfolactate + NAD+ <=> 3-Sulfopyruvate + NADH + H+ (R07136, EC 1.1.1.37). Catalysed by malate dehydrogenase: ER308_14340.
